beta-Alanine metabolism in Staphylococcus aureus subsp. aureus NCTC 8325
Subsystem of KBase model GCF_000013425.1, a genome-scale metabolic model of Staphylococcus aureus subsp. aureus NCTC 8325. It holds 4 reactions and 4 genes.
The model file names no subsystems; reactions are grouped by the subsystem or pathway that their identifiers have in BiGG, VMH, KEGG or MetaCyc, so a group may be only a fragment of its pathway.

reaction | equation | compartment | EC | gene rule | PMID
L-aspartate 1-carboxy-lyase (beta-alanine-forming) | L-Aspartate + H+ -> CO2 + beta-Alanine | cytosol | 4.1.1.11, 4.1.1.15 | SAOUHSC_02916 | -
3-aminopropanal:NAD+ oxidoreductase | NADH + 2 H+ + beta-Alanine <-> H2O + NAD + 3-Aminopropanal | cytosol | 1.2.1.-, 1.2.1.19, 1.2.1.3 | SAOUHSC_02142 and SAOUHSC_02363 | -
primary-amine oxidase | NH3 + H2O2 + 3-Aminopropanal -> H2O + O2 + 1,3-Propanediamine | cytosol | 1.4.3.21, 1.4.3.22, 1.4.3.6 | - | -
(R)-Pantoate:beta-alanine ligase (AMP-forming) | ATP + beta-Alanine + Pantoate -> PPi + AMP + 2 H+ + PAN | cytosol | 6.3.2.1 | panC [SAOUHSC_02918] | -